GCA_000010425.1 (dienerlab/2026_strain_course): folate transformations I
Organism: an organism or community that the file does not name
8 reactions and 6 genes.

reaction | equation | compartment | EC | gene rule | PMID
rxn00693_c0: 5-Methyltetrahydrofolate:L-homocysteine S-methyltransferase | Homocysteine + 5-Methyltetrahydrofolate -> L-Methionine + Tetrahydrofolate | cytosol | 2.1.1.13 | - | -
rxn00690_c0: Formate:tetrahydrofolate ligase (ADP-forming) | ATP + Formate + Tetrahydrofolate -> Phosphate + ADP + 10-Formyltetrahydrofolate | cytosol | 6.3.4.3 | AP009256_1_178 | -
rxn01211_c0: 5,10-Methenyltetrahydrofolate 5-hydrolase(decyclizing) | H2O + 5-10-Methenyltetrahydrofolate <-> H+ + 10-Formyltetrahydrofolate | cytosol | 3.5.4.9 | AP009256_1_694 | -
rxn00692_c0: 5,10-Methylenetetrahydrofolate:glycine hydroxymethyltransferase | H2O + Glycine + 5-10-Methylenetetrahydrofolate <-> L-Serine + Tetrahydrofolate | cytosol | 2.1.2.1 | AP009256_1_939 | -
rxn15964_c0: 5,10-methylenetetrahydromethanopterin:glycine hydroxymethyltransferase | L-Serine + H4MPT -> H2O + Glycine + 5,10-Methylenetetrahydromethanopterin | cytosol | 2.1.2.1 | AP009256_1_939 | - Closed in the default model.
rxn00908_c0: glycine synthase | NAD + Glycine + Tetrahydrofolate -> CO2 + NADH + NH3 + 5-10-Methylenetetrahydrofolate | cytosol | 1.8.1.4 | AP009256_1_1396 or AP009256_1_982 | -
rxn00907_c0: 5,10-methylenetetrahydrofolate:NADP+ oxidoreductase | NADP + 5-10-Methylenetetrahydrofolate <-> NADPH + 5-10-Methenyltetrahydrofolate | cytosol | 1.5.1.5 | AP009256_1_694 | -
rxn16206_c0: 5-methyltetrahydropteroyltri-L-glutamate:L-selenohomocysteine Se-methyltransferase | 5-Methyltetrahydropteroyltri-L-glutamate + Selenohomocysteine <-> Tetrahydropteroyltri-L-glutamate + Selenomethionine | cytosol | 2.1.1.14 | AP009256_1_782 | -